One subsystem of agita_genomic (mishakula-group/Dechloromonas_agitata_GSM), a genome-scale metabolic model of an organism or community that the file does not name: 9 reactions and 1 gene.

reaction | equation | compartment | EC | gene rule | PMID
Phosphatidylcholine 2-acylhydrolase | H2O-c0 + Lecithin-c0 <-> H+-c0 + Carboxylic acid-c0 + 2-Lysolecithin | cytosol | 3.1.1.4 | NZ_KI912532_1_2505450_2504419 | -
Plasmenylethanolamine 2-acylhydrolase | H2O-c0 + Plasmenylethanolamine <-> H+-c0 + Carboxylic acid-c0 + 1-Alkenylglycerophosphoethanolamine | cytosol | 3.1.1.4 | NZ_KI912532_1_2505450_2504419 | -
Plasmanylcholine 2-acylhydrolase | H2O-c0 + 1-Radyl-2-acyl-sn-glycero-3-phosphocholine <-> H+-c0 + Carboxylic acid-c0 + 1-Alkyl-sn-glycero-3-phosphocholine-c0 | cytosol | 3.1.1.4 | NZ_KI912532_1_2505450_2504419 | -
Plasmenylcholine 2-acylhydrolase | H2O-c0 + Plasmenylcholine <-> H+-c0 + Carboxylic acid-c0 + 1-Alkenylglycerophosphocholine | cytosol | 3.1.1.4 | NZ_KI912532_1_2505450_2504419 | -
Plasmenylcholine 2-acylhydrolase | H2O-c0 + Plasmenylcholine <-> H+-c0 + Alkanate + 1-Alkenylglycerophosphocholine | cytosol | 3.1.1.4 | NZ_KI912532_1_2505450_2504419 | -
Phospholipase A2 (phosphatidate, n-C14:0) (periplasm) | H2O-c0 + 1,2-ditetradecanoyl-sn-glycerol 3-phosphate-c0 -> 2 H+-c0 + Myristic acid + 1-tetradecanoyl-sn-glycerol 3-phosphate-c0 | cytosol | 3.1.1.4 | NZ_KI912532_1_2505450_2504419 | -
Phospholipase A2 (phosphatidate, n-C18:0) (periplasm) | H2O-c0 + 1,2-dioctadecanoyl-sn-glycerol 3-phosphate-c0 -> 2 H+-c0 + ocdca-c0 + 1-octadecanoyl-sn-glycerol 3-phosphate-c0 | cytosol | 3.1.1.4 | NZ_KI912532_1_2505450_2504419 | -
Phospholipase A2 (phosphatidylglycerol, n-C12:0) (periplasm) | H2O-c0 + Phosphatidylglycerol didodecanoyl -> H+-c0 + ddca + 1-Acyl-sn-glycero-3-phosphoglycerol dodecanoyl | cytosol | 3.1.1.4 | NZ_KI912532_1_2505450_2504419 | -
Phospholipase A2 (phosphatidylglycerol, n-C14:0) (periplasm) | H2O-c0 + Phosphatidylglycerol ditetradecanoyl -> H+-c0 + Myristic acid + 1-Acyl-sn-glycero-3-phosphoglycerol tetradecanoyl | cytosol | 3.1.1.4 | NZ_KI912532_1_2505450_2504419 | -

Subsystem: icosapentaenoate metabolites biosynthesis